Tropane, piperidine and pyridine alkaloid biosynthesis in Oscillibacter sp. KLE 1728 & KLE 1745 & sp. PEA192 / Oscillospiraceae VE202-24 (metagenomic species pangenome msp_0331)
Subsystem of Gut microbiome atlas model msp_0331, a genome-scale metabolic model of Oscillibacter sp. KLE 1728 & KLE 1745 & sp. PEA192 / Oscillospiraceae VE202-24 (metagenomic species pangenome msp_0331). It holds 3 reactions.
The model file names no subsystems; reactions are grouped by the subsystem or pathway that their identifiers have in BiGG, VMH, KEGG or MetaCyc, so a group may be only a fragment of its pathway.

- NADPH + H+ + Tropinone → NADP + Tropine in the cytosol. pseudotropine:NADP+ 3-oxidoreductase (EC 1.1.1.206, 1.1.1.236), no gene assigned.
- O2 + N-Methylputrescine → NH3 + H2O2 + 1-Methylpyrrolinium in the cytosol. Amine:oxygen oxidoreductase (deaminating) (copper-containing) (EC 1.4.3.6, 1.4.3.21), no gene assigned.
- H2O + O2 + Cadaverine → NH3 + H2O2 + 5-Aminopentanal in the cytosol. diamine oxidase (EC 1.4.3.6, 1.4.3.21), no gene assigned.